# Phospholipid Biosynthesis (SMP0642391)

Organism: Pseudomonas aeruginosa
Category: Metabolite Pathway / Metabolic
Propagated by homology from SMP0001017

## Summary
Phospholipids are membrane components in E. coli. The major phospholipids of E. coli are phosphatidylethanolamine, phosphatidylglycerol, and cardiolipin. All phospholipids contain sn-glycerol-3-phosphate esterified with fatty acids at the sn-1 and sn-2 positions. The reaction starts from a glycerone phosphate (dihydroxyacetone phosphate) produced in glycolysis. The glycerone phosphate is transformed into an sn-glycerol 3-phosphate (glycerol 3 phosphate) by NADPH-driven glycerol-3-phosphate dehydrogenase. sn-Glycerol 3-phosphate is transformed to a 1-acyl-sn-glycerol 3-phosphate (lysophosphatidic acid). This can be achieved by an sn-glycerol-3-phosphate acyltransferase that interacts either with a long-chain acyl-CoA or with an acyl-[acp]. The 1-acyl-sn-glycerol 3-phosphate is transformed into a 1,2-diacyl-sn-glycerol 3-phosphate (phosphatidic acid) through a 1-acylglycerol-3-phosphate O-acyltransferase. This compound is then converted into a CPD-diacylglycerol through a CTP phosphatidate cytididyltransferase. CPD-diacylglycerol can be transformed either into an L-1-phosphatidylserine or an L-1-phosphatidylglycerol-phosphate through a phosphatidylserine synthase or a phosphatidylglycerophosphate synthase, respectively. The L-1-phosphatidylserine transforms into L-1-phosphatidylethanolamine through a phosphatidylserine decarboxylase. On the other hand, L-1-phosphatidylglycerol-phosphate gets transformed into an L-1-phosphatidyl-glycerol through a phosphatidylglycerophosphatase. These 2 products combine to produce a cardiolipin and an ethanolamine. The L-1 phosphatidyl-glycerol can also interact with cardiolipin synthase resulting in a glycerol and a cardiolipin.